Path2Models BMID000000140513: Butirosin and neomycin biosynthesis
Organism: Sus scrofa
1 reaction and 5 genes.
The model assigns no subsystems; reactions are grouped by the KEGG pathway of their KEGG reaction, so a group may be only a fragment of its pathway. Arrows are two-way because the pipeline did not curate directions.

1. ATP:D-glucose 6-phosphotransferase (MNXR2720_i), EC 2.7.1.1, 2.7.1.2
   H(+) + beta-D-glucose 6-phosphate(2-) + ADP <-> ATP + D-glucopyranose  (intracellular)
   Genes: HK1 or HKDC1 or HK3 or HK2 or GCK